One subsystem of blankName (saezlab/metabo-usecases), a genome-scale metabolic model of an organism or community that the file does not name: 38 reactions and 10 genes.

1. MAR03326, EC 1.3.3.6
   FAD + hexacosenoyl-CoA -> FADH2 + trans,cis-2,17-hexacosadienoyl-CoA  (peroxisome)
   Genes: Acox1 or Acox3

2. MAR03327, EC 4.2.1.17
   H2O + trans,cis-2,17-hexacosadienoyl-CoA -> 3(S)-hydroxy-hexacosenoyl-CoA  (peroxisome)
   Genes: Eci1 and Eci2 and Ehhadh and Hadha

3. MAR03328, EC 1.1.1.35, 1.1.1.211
   3(S)-hydroxy-hexacosenoyl-CoA + NAD+ -> 3-oxo-hexacosenoyl-CoA + H+ + NADH  (peroxisome)
   Genes: (Acaa1a or Acaa1b) and Ehhadh and Hsd17b4

4. MAR03329, EC 2.3.1.16
   3-oxo-hexacosenoyl-CoA + CoA -> (15Z)-tetracosenoyl-CoA + acetyl-CoA  (peroxisome)
   Genes: (Acaa1a or Acaa1b) and Myo5b

5. MAR03330, EC 1.3.3.6
   (15Z)-tetracosenoyl-CoA + FAD -> FADH2 + trans,cis-2,15-tetracosadienoyl-CoA  (peroxisome)
   Genes: Acox1 or Acox3

6. MAR03331, EC 4.2.1.17
   H2O + trans,cis-2,15-tetracosadienoyl-CoA -> 3(S)-hydroxy-cis-15-tetracosaenoyl-CoA  (peroxisome)
   Genes: Eci1 and Eci2 and Ehhadh and Hadha

7. MAR03332, EC 1.1.1.35, 1.1.1.211
   3(S)-hydroxy-cis-15-tetracosaenoyl-CoA + NAD+ -> 3-oxo-cis-15-tetracosaenoyl-CoA + H+ + NADH  (peroxisome)
   Genes: (Acaa1a or Acaa1b) and Ehhadh and Hsd17b4

8. MAR03333, EC 2.3.1.16
   3-oxo-cis-15-tetracosaenoyl-CoA + CoA -> (13Z)-docosenoyl-CoA + acetyl-CoA  (peroxisome)
   Genes: (Acaa1a or Acaa1b) and Myo5b

9. MAR03334, EC 1.3.3.6
   (13Z)-docosenoyl-CoA + FAD -> FADH2 + trans,cis-2,13-docosadienoyl-CoA  (peroxisome)
   Genes: Acox1 or Acox3

10. MAR03335, EC 4.2.1.17
   H2O + trans,cis-2,13-docosadienoyl-CoA -> 3(S)-hydroxy-13-cis-docosenoyl-CoA  (peroxisome)
   Genes: Eci1 and Eci2 and Ehhadh and Hadha

11. MAR03336, EC 1.1.1.35, 1.1.1.211
   3(S)-hydroxy-13-cis-docosenoyl-CoA + NAD+ -> 3-oxo-13cis-docosenoyl-CoA + H+ + NADH  (peroxisome)
   Genes: (Acaa1a or Acaa1b) and Ehhadh and Hsd17b4

12. MAR03337, EC 2.3.1.16
   3-oxo-13cis-docosenoyl-CoA + CoA -> (11Z)-eicosenoyl-CoA + acetyl-CoA  (peroxisome)
   Genes: (Acaa1a or Acaa1b) and Myo5b

13. MAR03338, EC 1.3.3.6
   (11Z)-eicosenoyl-CoA + FAD -> FADH2 + trans,cis-2,11-eicosadienoyl-CoA  (peroxisome)
   Genes: Acox1 or Acox3

14. MAR03339, EC 4.2.1.17
   H2O + trans,cis-2,11-eicosadienoyl-CoA -> 3(S)-hydroxy-11-cis-eicosenoyl-CoA  (peroxisome)
   Genes: Eci1 and Eci2 and Ehhadh and Hadha

15. MAR03340, EC 1.1.1.35, 1.1.1.211
   3(S)-hydroxy-11-cis-eicosenoyl-CoA + NAD+ -> 3-oxo-11-cis-eicosenoyl-CoA + H+ + NADH  (peroxisome)
   Genes: (Acaa1a or Acaa1b) and Ehhadh and Hsd17b4

16. MAR03341, EC 2.3.1.16
   3-oxo-11-cis-eicosenoyl-CoA + CoA -> acetyl-CoA + oleoyl-CoA  (peroxisome)
   Genes: (Acaa1a or Acaa1b) and Myo5b

17. MAR03342, EC 1.3.3.6
   FAD + oleoyl-CoA -> FADH2 + trans,cis-octadeca-2,9-dienoyl-CoA  (peroxisome)
   Genes: Acox1 or Acox3

18. MAR03343, EC 4.2.1.17
   H2O + trans,cis-octadeca-2,9-dienoyl-CoA -> (S)-3-hydroxyoleyleoyl-CoA  (peroxisome)
   Genes: Eci1 and Eci2 and Ehhadh and Hadha

19. MAR03344, EC 1.1.1.35, 1.1.1.211
   (S)-3-hydroxyoleyleoyl-CoA + NAD+ -> 3-oxooleoyl-CoA + H+ + NADH  (peroxisome)
   Genes: (Acaa1a or Acaa1b) and Ehhadh and Hsd17b4

20. MAR03345, EC 2.3.1.16
   3-oxooleoyl-CoA + CoA -> 7-hexadecenoyl-CoA + acetyl-CoA  (peroxisome)
   Genes: (Acaa1a or Acaa1b) and Myo5b

21. MAR03346, EC 1.3.3.6
   7-hexadecenoyl-CoA + FAD -> FADH2 + trans,cis-hexadeca-2,7-dienoyl-CoA  (peroxisome)
   Genes: Acox1 or Acox3
   Evidence: PMID 1047780, 8973539, 11135616

22. MAR03347, EC 4.2.1.17
   H2O + trans,cis-hexadeca-2,7-dienoyl-CoA -> (S)-3-hydroxy-7-hexadecenoyl-CoA  (peroxisome)
   Genes: Eci1 and Eci2 and Ehhadh and Hadha
   Evidence: PMID 9920399, 10407780, 9568246, 7923814

23. MAR03348, EC 1.1.1.35, 1.1.1.211
   (S)-3-hydroxy-7-hexadecenoyl-CoA + NAD+ -> 3-oxo-7-hexadecenoyl-CoA + H+ + NADH  (peroxisome)
   Genes: (Acaa1a or Acaa1b) and Ehhadh and Hsd17b4
   Evidence: PMID 7923814, 8319713, 11427448, 9920399

24. MAR03349, EC 2.3.1.16
   3-oxo-7-hexadecenoyl-CoA + CoA -> 5-tetradecenoyl-CoA + acetyl-CoA  (peroxisome)
   Genes: (Acaa1a or Acaa1b) and Myo5b
   Evidence: PMID 7923814, 9920399, 9568246

25. MAR03350, EC 1.3.3.6
   5-tetradecenoyl-CoA + FAD -> FADH2 + trans,cis-myristo-2,5-dienoyl-CoA  (peroxisome)
   Genes: Acox1 or Acox3
   Evidence: PMID 1047780, 8973539, 11135616

26. MAR03351, EC 4.2.1.17
   H2O + trans,cis-myristo-2,5-dienoyl-CoA -> cis-(3S)-hydroxytetradec-5-enoyl-CoA  (peroxisome)
   Genes: Eci1 and Eci2 and Ehhadh and Hadha
   Evidence: PMID 9568246, 7923814, 9920399, 10407780

27. MAR03352, EC 1.1.1.35, 1.1.1.211
   cis-(3S)-hydroxytetradec-5-enoyl-CoA + NAD+ -> 3-oxomyrist-5-enoyl-CoA + H+ + NADH  (peroxisome)
   Genes: (Acaa1a or Acaa1b) and Ehhadh and Hsd17b4
   Evidence: PMID 8319713, 11427448, 9920399, 7923814

28. MAR03353, EC 2.3.1.16
   3-oxomyrist-5-enoyl-CoA + CoA -> (3Z)-dodecenoyl-CoA + acetyl-CoA  (peroxisome)
   Genes: (Acaa1a or Acaa1b) and Myo5b
   Evidence: PMID 9920399, 9568246, 7923814

29. 3-cis-Dodecenoyl-CoA delta3-cis-delta2-trans-isomerase, EC 5.3.3.8
   (2E)-dodecenoyl-CoA <-> (3Z)-dodecenoyl-CoA  (peroxisome)
   Genes: Eci1 and Eci2 and Ehhadh and Hadha
   Evidence: PMID 8486162

30. MAR03375, EC 5.3.3.8
   (2E)-dodecenoyl-CoA <-> (5Z)-dodecenoyl-CoA  (peroxisome)
   Genes: Eci1 and Eci2 and Ehhadh and Hadha

31. MAR03276, EC 1.3.99.3, 1.3.3.6
   FAD + palmitoleoyl-CoA <-> FADH2 + trans,cis-hexadeca-2,9-dienoyl-CoA  (peroxisome)
   Genes: Acox1 or Acox3
   Evidence: PMID 1047780, 11135616, 8973539

32. MAR03365, EC 4.2.1.17
   H2O + trans,cis-hexadeca-2,9-dienoyl-CoA -> (S)-3-hydroxypalmitoleoyl-CoA  (peroxisome)
   Genes: Eci1 and Eci2 and Ehhadh and Hadha
   Evidence: PMID 9920399, 10407780, 9568246, 7923814

33. MAR03367, EC 1.1.1.35, 1.1.1.211
   (S)-3-hydroxypalmitoleoyl-CoA + NAD+ -> 3-oxopalmitoleoyl-CoA + H+ + NADH  (peroxisome)
   Genes: (Acaa1a or Acaa1b) and Ehhadh and Hsd17b4
   Evidence: PMID 7923814, 8319713, 11427448, 9920399

34. MAR03368, EC 2.3.1.16
   3-oxopalmitoleoyl-CoA + CoA -> (7Z)-tetradecenoyl-CoA + acetyl-CoA  (peroxisome)
   Genes: (Acaa1a or Acaa1b) and Myo5b
   Evidence: PMID 7923814, 9920399, 9568246

35. MAR03289, EC 1.3.99.3, 1.3.3.6
   (7Z)-tetradecenoyl-CoA + FAD <-> FADH2 + trans,cis-myristo-2,7-dienoyl-CoA  (peroxisome)
   Genes: Acox1 or Acox3
   Evidence: PMID 1047780, 11135616, 8973539

36. MAR03370, EC 4.2.1.17
   H2O + trans,cis-myristo-2,7-dienoyl-CoA -> cis-(3S)-hydroxytetradec-7-enoyl-CoA  (peroxisome)
   Genes: Eci1 and Eci2 and Ehhadh and Hadha
   Evidence: PMID 9568246, 7923814, 9920399, 10407780

37. MAR03372, EC 1.1.1.35, 1.1.1.211
   cis-(3S)-hydroxytetradec-7-enoyl-CoA + NAD+ -> 3-oxomyrist-7-enoyl-CoA + H+ + NADH  (peroxisome)
   Genes: (Acaa1a or Acaa1b) and Ehhadh and Hsd17b4
   Evidence: PMID 8319713, 11427448, 9920399, 7923814

38. MAR03373, EC 2.3.1.16
   3-oxomyrist-7-enoyl-CoA + CoA -> (5Z)-dodecenoyl-CoA + acetyl-CoA  (peroxisome)
   Genes: (Acaa1a or Acaa1b) and Myo5b
   Evidence: PMID 9920399, 9568246, 7923814

Subsystem: Beta oxidation of unsaturated fatty acids (n-9) (peroxisomal)